Sulfur Metabolism (Ethanesulfonate) (SMP0440848)

Organism: Escherichia coli UMN026
Category: Metabolite Pathway / Metabolic

Summary:
The sulfur metabolism pathway starts in three possible ways. The first is the uptake of sulfate through an active transport reaction via a sulfate transport system containing an ATP-binding protein which hydrolyses ATP. Sulfate is converted by the sulfate adenylyltransferase enzymatic complex to adenosine phosphosulfate through the addition of adenine from a molecule of ATP, along with one phosphate group. Adenosine phosphosulfate is further converted to phoaphoadenosine phosphosulfate through an ATP hydrolysis and dehydrogenation reaction by the adenylyl-sulfate kinase. Phoaphoadenosine phosphosulfate is finally dehydrogenated and converted to sulfite by phosphoadenosine phosphosulfate reductase. This reaction requires magnesium, and adenosine 3',5'-diphosphate is the bi-product. A thioredoxin is also oxidized. Sulfite can also be produced from the dehydrogenation of cyanide along with the conversion of thiosulfate to thiocyanate by the thiosulfate sulfurtransferase enzymatic complex. Sulfite next undergoes a series of reactions that lead to the production of pyruvic acid, which is a precursor for pathways such as gluconeogenesis. The first reaction in this series is the conversion of sulfite to hydrogen sulfide through hygrogenation and the deoxygenation of sulfite to form a water molecule. The reaction is catalyzed by the sulfite reductase [NADPH] flavoprotein alpha and beta components. Siroheme, 4Fe-4S, flavin mononucleotide, and FAD function as cofactors or prosthetic groups. Hydrogen sulfide next undergoes dehydrogenation in a reversible reaction to form L-Cysteine and acetic acid, via the cysteine synthase complex and the coenzyme pyridoxal 5'-phosphate. L-Cysteine is dehydrogenated and converted to 2-aminoacrylic acid (a bronsted acid) and hydrogen sulfide(which may be reused) by a larger enzymatic complex composed of cysteine synthase A/B, protein malY, cystathionine-β-lyase, and tryptophanase, along with the coenzyme pyridoxal 5'-phosphate. 2-aminoacrylic acid isomerizes to 2-iminopropanoate, which along with a water molecule and a hydrogen ion is lastly converted to pyruvic acid and ammonium in a spontaneous fashion. The second possible initial starting point for sulfur metabolism is the import of taurine(an alternate sulfur source) into the cytoplasm via the taurine ABC transporter complex. Taurine, oxoglutaric acid, and oxygen are converted to sulfite by the alpha-ketoglutarate-dependent taurine dioxygenase. Carbon dioxide, succinic acid, and aminoacetaldehyde are bi-products of this reaction. Sulfite next enters pyruvic acid synthesis as already described. The third variant of sulfur metabolism starts with the import of an alkyl sulfate, in this case 1-butanesulfonate, into the cytoplasm via an aliphatic sulfonate ABC transporter complex which hydrolyses ATP. 1-butanesulfonate is dehydrogenated and along with oxygen is converted to sulfite and betaine aldehyde by the FMNH2-dependent alkanesulfonate monooxygenase enzyme. Water and flavin mononucleotide(which is used in a subsequent reaction as a prosthetic group) are also produced. Sulfite is next converted to pyruvic acid by the process already described.

References:
PMID 2185135, PMID 1316900, PMID 9278503, PMID 16738553, PMID 1332767, PMID 8955387, PMID 3045764, PMID 1712397, PMID 9097039, PMID 14672665, PMID 7982894, PMID 9205837